AGORA 1.03 Comamonas testosteroni CNB-2: Tyrosine metabolism
Organism: Comamonas testosteroni CNB-2
12 reactions and 27 genes.

- 3,4-Dihydroxymandelaldehyde + H+ + NADH <-> 3,4-Dihydroxyphenylethyleneglycol + NAD+ in the cytosol. 3, 4-Dihydroxyphenylethyleneglycol:NAD+ Oxidoreductase (EC 1.1.1.1), encoded by g.2973.peg.2658 or g.2973.peg.3940 or g.2973.peg.2121 or g.2973.peg.895 or g.2973.peg.4604 or g.2973.peg.2324.
- L-dopa + H+ -> CO2 + dopaminium(1+) in the cytosol. 3-Hydroxy-L-Tyrosine Carboxy-Lyase (EC 4.1.1.28), encoded by g.2973.peg.3822.
- 5-Carboxy-2-oxohept-3-enedioate + H+ -> 2-Hydroxyhepta-2-4-dienedioate + CO2 in the cytosol. 5 carboxy 2 oxohept 3 enedioate decarboxylation, encoded by g.2973.peg.2781.
- 2-Hydroxyhepta-2-4-dienedioate <-> 2-Oxohept-3-ene-1,7-dioate in the cytosol. 2-hydroxyhepta-2,4-diene-1,7-dioate isomerase, encoded by g.2973.peg.2781.
- L-Arogenate + NAD+ <-> CO2 + NADH + L-tyrosine in the cytosol. Arogenate dehydrogenase (NAD+), encoded by 688245.4.peg.1579.
- H+ + L-tyrosine -> CO2 + tyraminium in the cytosol. L-Tyrosine Carboxy-Lyase (EC 4.1.1.25, 4.1.1.28), encoded by g.2973.peg.3822.
- 2-Oxoglutarate + L-tyrosine <-> 3-(4-hydroxyphenyl)pyruvate + L-glutamate(1-) in the cytosol. Tyrosine Transaminase (EC 2.6.1.1, 2.6.1.5, 2.6.1.57), encoded by (g.2973.peg.2377 or g.2973.peg.4251 or g.2973.peg.509 or g.2973.peg.4746 or g.2973.peg.3899 or g.2973.peg.2815 or g.2973.peg.1658 or g.2973.peg.2725 or g.2973.peg.1267 or g.2973.peg.849 or g.2973.peg.2923 or g.2973.peg.586 or g.2973.peg.1253) or ((g.2973.peg.4859 or g.2973.peg.1073) and g.2973.peg.1073).
- 3-(4-hydroxyphenyl)pyruvate + O2 -> CO2 + homogentisate in the cytosol. 4-Hydroxyphenylpyruvate:Oxygen Oxidoreductase (EC 1.13.11.27), encoded by (g.2973.peg.3127 or g.2973.peg.3951) or (g.2973.peg.3127 or g.2973.peg.3951).
- 3-(4-hydroxyphenyl)pyruvate + CoA + Oxidized ferredoxin + H+ <-> CO2 + Reduced ferredoxin + 4-Hydroxyphenylacetyl-CoA in the cytosol. indolepyruvate ferredoxin oxidoreductase (hydroxyphenylpyvurate), no gene assigned.
- 4-hydroxyphenylacetate + ATP + CoA <-> AMP + 4-Hydroxyphenylacetyl-CoA + Diphosphate in the cytosol. phenylacetate-CoA ligase (hydroxyphenylacetate), no gene assigned.
- NAD+ + Prephenate -> 3-(4-hydroxyphenyl)pyruvate + CO2 + NADH in the cytosol. prephenate dehydrogenase (EC 1.3.1.12), encoded by 688245.4.peg.1579.
- NADP+ + Prephenate -> 3-(4-hydroxyphenyl)pyruvate + CO2 + NADPH in the cytosol. PrephenateNADP+ oxidoreductase(decarboxylating) (EC 1.3.1.13), encoded by g.2973.peg.302.